One subsystem of model_Cparapsilosis_Clean (Jeong-Ih-Shin/polymicrobial-otitis-gem), a genome-scale metabolic model of an organism or community that the file does not name: 13 reactions and 15 genes.

1. D-Galactose <=> alpha-D-Galactose, EC 1.14.14.59
   C00124_D-Galactose ⇌ C00984_alpha-D-Galactose  (cytoplasmic)

2. ATP + alpha-D-Galactose <=> ADP + alpha-D-Galactose 1-phosphate, EC 2.7.1.6
   C00002_ATP + C00984_alpha-D-Galactose ⇌ C00008_ADP + C00446_alpha-D-Galactose 1-phosphate  (cytoplasmic)
   Genes: CPAR2_106130

3. UDP-glucose + alpha-D-Galactose 1-phosphate <=> D-Glucose 1-phosphate + UDP-alpha-D-galactose, EC 2.7.7.12
   C00446_alpha-D-Galactose 1-phosphate + C00029_UDP-glucose ⇌ C00052_UDP-alpha-D-galactose + C00103_D-Glucose 1-phosphate  (cytoplasmic)
   Genes: CPAR2_106170

4. UDP-glucose <=> UDP-alpha-D-galactose, EC 5.1.3.2
   C00029_UDP-glucose ⇌ C00052_UDP-alpha-D-galactose  (cytoplasmic)
   Genes: CPAR2_106140

5. UTP + D-Glucose 1-phosphate <=> Diphosphate + UDP-glucose, EC 2.7.7.64, 2.7.7.9
   C00075_UTP + C00103_D-Glucose 1-phosphate ⇌ C00029_UDP-glucose + C00013_Diphosphate  (cytoplasmic)
   Genes: CPAR2_203830

6. D-Glucose 1-phosphate <=> alpha-D-Glucose 6-phosphate, EC 5.4.2.2, 5.4.2.5
   C00103_D-Glucose 1-phosphate ⇌ C00668_alpha-D-Glucose 6-phosphate  (cytoplasmic)
   Genes: CPAR2_807930 or CPAR2_800220

7. UTP + D-Tagatose 6-phosphate <=> UDP + D-Tagatose 1,6-bisphosphate, EC 2.7.1.11
   C00075_UTP + C01097_D-Tagatose 6-phosphate ⇌ C00015_UDP + C03785_D-Tagatose 1,6-bisphosphate  (cytoplasmic)
   Genes: CPAR2_101070 or CPAR2_703030

8. ITP + D-Tagatose 6-phosphate <=> IDP + D-Tagatose 1,6-bisphosphate, EC 2.7.1.11
   C01097_D-Tagatose 6-phosphate + C00081_ITP ⇌ C00104_IDP + C03785_D-Tagatose 1,6-bisphosphate  (cytoplasmic)
   Genes: CPAR2_101070 or CPAR2_703030

9. CTP + D-Tagatose 6-phosphate <=> CDP + D-Tagatose 1,6-bisphosphate, EC 2.7.1.11
   C01097_D-Tagatose 6-phosphate + C00063_CTP ⇌ C00112_CDP + C03785_D-Tagatose 1,6-bisphosphate  (cytoplasmic)
   Genes: CPAR2_703030 or CPAR2_101070

10. Sucrose + H2O => D-Fructose + D-Glucose, EC 3.2.1.26, 3.2.1.20, 3.2.1.10, 3.2.1.48
   C00089_Sucrose + C00001 → C00031_D-Glucose + C00095_D-Fructose  (cytoplasmic)
   Genes: CPAR2_304230 or CPAR2_400770 or CPAR2_109930

11. D-Tagatose 6-phosphate + ATP => D-Tagatose 1,6-bisphosphate + ADP, EC 2.7.1.144, 2.7.1.56, 2.7.1.11
   C00002_ATP + C01097_D-Tagatose 6-phosphate → C00008_ADP + C03785_D-Tagatose 1,6-bisphosphate  (cytoplasmic)
   Genes: CPAR2_703030 or CPAR2_101070

12. D-Galactose + NADPH + H+ <=> Galactitol + NADP+, EC 1.1.1.21
   C00005_NADPH + C00080_H+ + C00124_D-Galactose ⇌ C01697_Galactitol + C00006_NADP+  (cytoplasmic)
   Genes: CPAR2_101350

13. ATP + alpha-D-Glucose => ADP + alpha-D-Glucose 6-phosphate, EC 2.7.1.2, 2.7.1.1
   C00267_alpha-D-Glucose + C00002_ATP → C00008_ADP + C00668_alpha-D-Glucose 6-phosphate  (cytoplasmic)
   Genes: CPAR2_204260 or CPAR2_700080 or CPAR2_206020

Subsystem: Galactose metabolism